# Nitrogen cycle - Flavobacterium humidisoli
KEGG pathway fhu01310
Organism: Flavobacterium humidisoli (Prokaryotes > Bacteria > Bacteroidota > Flavobacterium)
The steps and any description are KEGG's general ones. This genome's genes are matched to them by orthology.
Class: Pathway map

## Assimilatory nitrate reduction, nitrate => ammonia (module M00531, complete in this genome)
(1) Nitrate => Nitrite. Nitrite + H2O + 2 Oxidized ferredoxin <=> Nitrate + 2 Reduced ferredoxin (R00791, EC 1.7.7.2). Catalysed by ferredoxin-nitrate reductase: M0M44_21520. Alternatively: Nitrite + Acceptor + H2O <=> Nitrate + Reduced acceptor (R00798, EC 1.7.99.-). Catalysed by assimilatory nitrate reductase catalytic subunit: M0M44_09920.
(2) Nitrite => Ammonia. Ammonia + 2 H2O + 6 Oxidized ferredoxin <=> Nitrite + 6 Reduced ferredoxin + 6 H+ (R00790, EC 1.7.7.1). Catalysed by ferredoxin-nitrite reductase: M0M44_07740. Alternatively: Ammonia + 3 NAD+ + 2 H2O <=> Nitrite + 3 NADH + 3 H+ (R00787, EC 1.7.1.15). Catalysed by nitrite reductase (NADH) large subunit: nirB (M0M44_21465); nitrite reductase (NADH) small subunit: nirD (M0M44_21470).

## Further reactions
- Nitrite => Nitric oxide. Nitric oxide + H2O + Ferricytochrome c <=> Nitrite + Ferrocytochrome c + H+ (R00783, EC 1.7.2.1). Catalysed by nitrite reductase (NO-forming): nirK (M0M44_13570).
- Nitrite => Nitric oxide. Nitric oxide + H2O + Oxidized azurin <=> Nitrite + Reduced azurin + H+ (R00785, EC 1.7.2.1). Catalysed by nitrite reductase (NO-forming): nirK.
- Nitric oxide => Nitrous oxide. 2 Nitric oxide + 2 Ferrocytochrome c + 2 H+ <=> Nitrous oxide + 2 Ferricytochrome c + H2O (R00294, EC 1.7.2.5). Catalysed by nitric oxide reductase subunit B: M0M44_13545.

## Modules complete in this genome
- Assimilatory nitrate reduction, nitrate => ammonia (M00531)
